Fructose and mannose metabolism in Escherichia coli KTE71
Subsystem of AGORA2 Escherichia coli KTE71, a genome-scale metabolic model of Escherichia coli KTE71, version 2.01. It holds 27 reactions and 46 genes.

1. D-Fructose 2-phosphate phosphatase (DF2PP)
   beta-D-Fructose 2-phosphate + H2O ⇌ D-Fructose + H+ + phosphate  (cytosol)
   Genes: WP_001299673.1

2. Hexokinase (D-Fructose:ATP) (HEX7), EC 2.7.1.1, 2.7.1.4
   ATP + D-Fructose → ADP + D-Fructose 6-phosphate + H+  (cytosol)

3. ADP:D-fructose-6-phosphate 1-phosphotransferase (ADP1P)
   ADP + D-Fructose 6-phosphate ⇌ AMP + D-Fructose 1,6-bisphosphate + H+  (cytosol)
   Genes: A1UE_RS01070 or WP_000621654.1 or WP_001300603.1

4. mannitol-1-phosphate 5-dehydrogenase (M1PD), EC 1.1.1.17
   D-Mannitol 1-phosphate + NAD+ ⇌ D-Fructose 6-phosphate + H+ + NADH  (cytosol)
   Genes: (WP_071525045.1 or WP_071602071.1 or WP_000645420.1 or A1UE_RS01925) or (WP_000645420.1 or WP_071525045.1 or WP_071602071.1 or A1UE_RS01925)

5. Mannose-6-Phosphate Isomerase (MAN6PI), EC 5.3.1.8
   D-Mannose 6-phosphate ⇌ D-Fructose 6-phosphate  (cytosol)
   Genes: A1UE_RS12420 or A1UE_RS10175 or WP_001170664.1

6. sorbitol-6-phosphate dehydrogenase (SBTPD), EC 1.1.1.140
   NAD+ + D-Sorbitol 6-phosphate ⇌ D-Fructose 6-phosphate + H+ + NADH  (cytosol)
   Genes: A1UE_RS06235 or A1UE_RS06235

7. Ketohexokinase (KHK), EC 2.7.1.3
   ATP + D-Fructose → ADP + D-Fructose 1-phosphate + H+  (cytosol)
   Genes: A1UE_RS23850

8. D-Fructose 1-Phosphate D-Glyceraldehyde-3-Phosphate-Lyase (FBA2), EC 4.1.2.13
   D-Fructose 1-phosphate ⇌ Dihydroxyacetone phosphate + D-Glyceraldehyde  (cytosol)
   Genes: A1UE_RS05325 or WP_000440781.1

9. L-fuculose 1-phosphate aldolase (FCLPA), EC 4.1.2.17
   L-Fuculose 1-phosphate ⇌ Dihydroxyacetone phosphate + (S)-lactaldehyde  (cytosol)
   Genes: A1UE_RS05790 or A1UE_RS04305

10. Rhamnulose-1-phosphate aldolase (RMPA), EC 4.1.2.19
   L-Rhamnulose 1-phosphate ⇌ Dihydroxyacetone phosphate + (S)-lactaldehyde  (cytosol)
   Genes: A1UE_RS00340 or WP_001179745.1

11. Triokinase (TRIOK), EC 2.7.1.28
   ATP + D-Glyceraldehyde → ADP + Glyceraldehyde 3-phosphate + H+  (cytosol)
   Genes: WP_001333621.1 or A1UE_RS19050

12. xylose isomerase (XYLI2), EC 5.3.1.5
   D-glucose ⇌ D-Fructose  (cytosol)
   Genes: (WP_001149591.1 or A1UE_RS02095) or (A1UE_RS23605 or WP_000789986.1)

13. ATP:erythritol 4-phosphotransferase (ETLPT)
   ATP + Erythritol ⇌ ADP + D-Erythritol 4-phosphate  (cytosol)
   Genes: A1UE_RS00225 or WP_000136788.1

14. Fructose-2, 6-Bisphosphate 2-Phosphatase (FBP26), EC 3.1.3.46
   beta-D-fructofuranose 2,6-bisphosphate(4-) + H2O → D-Fructose 6-phosphate + phosphate  (cytosol)
   Genes: A1UE_RS19215

15. L-fucose isomerase (FCI), EC 5.3.1.25
   L-fucose ⇌ L-fuculose  (cytosol)
   Genes: A1UE_RS05780 or WP_000724153.1

16. L-fuculokinase (FCLK), EC 2.7.1.51
   ATP + L-fuculose → ADP + L-Fuculose 1-phosphate + H+  (cytosol)
   Genes: WP_000808392.1 or A1UE_RS05775

17. Fucokinase (FK), EC 2.7.1.52
   ATP + L-fucose → ADP + L-Fucose 1-phosphate + H+  (cytosol)
   Genes: WP_000091263.1 or A1UE_RS09310

18. Hexokinase (D-Mannose:ATP) (HEX4), EC 2.7.1.1, 2.7.1.7
   ATP + D-Mannose → ADP + H+ + D-Mannose 6-phosphate  (cytosol)

19. Phosphomannomutase (PMANM), EC 5.4.2.8
   D-Mannose 1-phosphate ⇌ D-Mannose 6-phosphate  (cytosol)
   Genes: A1UE_RS10180

20. Mannose-1-Phosphate Guanylyltransferase (GDP) (MAN1PT2), EC 2.7.7.22
   GDP + H+ + D-Mannose 1-phosphate → GDP-alpha-D-mannose(2-) + phosphate  (cytosol)
   Genes: A1UE_RS10175 or A1UE_RS10175

21. GDP-D-Mannose Dehydratase (GMAND), EC 4.2.1.47
   GDP-alpha-D-mannose(2-) → GDP-4-dehydro-6-deoxy-alpha-D-mannose(2-) + H2O  (cytosol)
   Genes: WP_000048190.1 or A1UE_RS10155

22. GDP-L-Fucose Synthase (GFUCS), EC 1.1.1.271
   GDP-4-dehydro-6-deoxy-alpha-D-mannose(2-) + H+ + NADPH → GDP-L-fucose(2-) + NADP+  (cytosol)
   Genes: A1UE_RS10160

23. Alpha-galactosidase (EC 3.2.1.22) (MANA4)
   H2O + mannotriose (beta-1,4) ⇌ D-Galactose + Melibiose  (cytosol)
   Genes: A1UE_RS22745

24. mannitol 1 phosphatase (MNLP)
   H2O + D-Mannitol 1-phosphate → D-Mannitol + phosphate  (cytosol)
   Genes: A1UE_RS16630

25. L-rhamnose isomerase (RMI), EC 5.3.1.14
   L-Rhamnose ⇌ L-Rhamnulose  (cytosol)
   Genes: (WP_016241510.1 or A1UE_RS00335) or (A1UE_RS00335 or WP_016241510.1)

26. rhamnulokinase (RMK), EC 2.7.1.5
   ATP + L-Rhamnulose → ADP + H+ + L-Rhamnulose 1-phosphate  (cytosol)
   Genes: WP_000144059.1 or A1UE_RS00330

27. salicylaldehyde:NAD+ oxidoreductase (SCALDOR)
   H2O + NAD+ + Salicylaldehyde ⇌ 2 H+ + NADH + Salicylic acid, o-Hydroxybenzoic acid  (cytosol)
   Genes: WP_000799956.1 or A1UE_RS02760

Genes: A1UE_RS01070, WP_000621654.1, WP_001300603.1, WP_001299673.1, A1UE_RS00225, WP_000136788.1, A1UE_RS05325, WP_000440781.1, A1UE_RS19215, A1UE_RS05780, WP_000724153.1, WP_000808392.1, A1UE_RS05775, A1UE_RS05790, A1UE_RS04305, WP_000091263.1, A1UE_RS09310, A1UE_RS10160, WP_000048190.1, A1UE_RS10155, A1UE_RS23850, WP_071525045.1, WP_071602071.1, WP_000645420.1, A1UE_RS01925, A1UE_RS10175, A1UE_RS12420, WP_001170664.1, A1UE_RS22745, A1UE_RS16630, A1UE_RS10180, WP_016241510.1, A1UE_RS00335, WP_000144059.1, A1UE_RS00330, A1UE_RS00340, WP_001179745.1, A1UE_RS06235, WP_000799956.1, A1UE_RS02760, WP_001333621.1, A1UE_RS19050, WP_001149591.1, A1UE_RS02095, A1UE_RS23605, WP_000789986.1